# Cardiolipin Biosynthesis CL(16:1(9Z)/18:1(11Z)/22:6(4Z,7Z,10Z,13Z,16Z,19Z)/18:1(11Z)) (SMP0027683, PW028560)

Organism: Homo sapiens
Category: Metabolite Pathway / Metabolic

## Steps
1. NADH + Dihydroxyacetone phosphate + Hydrogen Ion => NAD + Glycerol 3-phosphate; catalysed by Glycerol-3-phosphate dehydrogenase [NAD(+)], cytoplasmic (GPD1)
2. Palmitoleyl-CoA + Glycerol 3-phosphate => Coenzyme A + LPA(16:1(9Z)/0:0); catalysed by Glycerol-3-phosphate acyltransferase 1, mitochondrial (GPAM)
3. LPA(16:1(9Z)/0:0) + cis-Vaccenoyl-CoA => Coenzyme A + PA(16:1(9Z)/18:1(11Z)); catalysed by 1-acyl-sn-glycerol-3-phosphate acyltransferase epsilon (AGPAT5)
4. PA(16:1(9Z)/18:1(11Z)) + Cytidine triphosphate => CDP-DG(16:1(9Z)/18:1(11Z)) + Pyrophosphate; catalysed by Phosphatidate cytidylyltransferase 2 (CDS2); EC 2.7.7.41
5. CDP-DG(16:1(9Z)/18:1(11Z)) + Glycerol 3-phosphate => Cytidine monophosphate + PGP(16:1(9Z)/18:1(11Z)); catalysed by CDP-diacylglycerol--glycerol-3-phosphate 3-phosphatidyltransferase, mitochondrial (PGS1); EC 2.7.8.5
6. Water + PGP(16:1(9Z)/18:1(11Z)) => PG(16:1(9Z)/18:1(11Z)) + Phosphate; catalysed by Phosphatidylglycerophosphatase and protein-tyrosine phosphatase 1 (PTPMT1)
7. CDP-DG(22:6(4Z,7Z,10Z,13Z,16Z,19Z)/18:1(11Z)) + PG(16:1(9Z)/18:1(11Z)) => CL(16:1(9Z)/18:1(11Z)/22:6(4Z,7Z,10Z,13Z,16Z,19Z)/18:1(11Z)) + Cytidine monophosphate; catalysed by Cardiolipin synthase (CRLS1)

## Linked pathways
Glycolysis via Dihydroxyacetone phosphate

## Proteins
Phosphatidate cytidylyltransferase 2 (CDS2, O95674); Cardiolipin synthase (CRLS1, Q9UJA2); CDP-diacylglycerol--glycerol-3-phosphate 3-phosphatidyltransferase, mitochondrial (PGS1, Q32NB8); Glycerol-3-phosphate acyltransferase 1, mitochondrial (GPAM, Q9HCL2); Glycerol-3-phosphate dehydrogenase [NAD(+)], cytoplasmic (GPD1, P21695); Phosphatidylglycerophosphatase and protein-tyrosine phosphatase 1 (PTPMT1, Q8WUK0); 1-acyl-sn-glycerol-3-phosphate acyltransferase epsilon (AGPAT5, Q9NUQ2)

## Metabolites
CDP-DG(16:1(9Z)/18:1(11Z)); CDP-DG(22:6(4Z,7Z,10Z,13Z,16Z,19Z)/18:1(11Z)); CL(16:1(9Z)/18:1(11Z)/22:6(4Z,7Z,10Z,13Z,16Z,19Z)/18:1(11Z)); Coenzyme A; Cytidine monophosphate; Cytidine triphosphate; Dihydroxyacetone phosphate; Glycerol 3-phosphate; Hydrogen Ion; LPA(16:1(9Z)/0:0); NAD; NADH; PA(16:1(9Z)/18:1(11Z)); PG(16:1(9Z)/18:1(11Z)); PGP(16:1(9Z)/18:1(11Z)); Palmitoleyl-CoA; Phosphate; Pyrophosphate; Water; cis-Vaccenoyl-CoA

## Summary
Cardiolipin (CL) is an important component of the inner mitochondrial membrane where it constitutes about 20% of the total lipid composition. It is essential for the optimal function of numerous enzymes that are involved in mitochondrial energy metabolism. (Wikipedia) Cardiolipin biosynthesis occurs mainly in the mitochondria, but there also exists an alternative synthesis route for CDP-diacylglycerol that takes place in the endoplasmic reticulum. This second route may supplement this pathway. All membrane-localized enzymes are coloured dark green in the image. First, dihydroxyacetone phosphate (or glycerone phosphate) from glycolysis is used by the cytosolic enzyme glycerol-3-phosphate dehydrogenase [NAD(+)] to synthesize sn-glycerol 3-phosphate. Second, the mitochondrial outer membrane enzyme glycerol-3-phosphate acyltransferase esterifies an acyl-group to the sn-1 position of sn-glycerol 3-phosphate to form 1-acyl-sn-glycerol 3-phosphate (lysophosphatidic acid or LPA). Third, the enzyme 1-acyl-sn-glycerol-3-phosphate acyltransferase converts LPA into phosphatidic acid (PA or 1,2-diacyl-sn-glycerol 3-phosphate) by esterifying an acyl-group to the sn-2 position of the glycerol backbone. PA is then transferred to the inner mitochondrial membrane to continue cardiolipin synthesis. Fourth, magnesium-dependent phosphatidate cytidylyltransferase catalyzes the conversion of PA into CDP-diacylglycerol. Fifth, CDP-diacylglycerol--glycerol-3-phosphate 3-phosphatidyltransferase synthesizes phosphatidylglycerophosphate (PGP). Sixth, phosphatidylglycerophosphatase and protein-tyrosine phosphatase dephosphorylates PGP to form phosphatidylglycerol (PG). Last, cardiolipin synthase catalyzes the synthesis of cardiolipin by transferring a phosphatidyl group from a second CDP-diacylglycerol to PG. It requires a divalent metal cation cofactor.

## References
PMID 16678169, PMID 21173190, PMID 22409430, PMID 18238778, PMID 16460752, PMID 24549054, PMID 7772607, PMID 14702039, PMID 17974005